Fructose and mannose metabolism in Salmonella enterica subsp enterica serovar Enteritidis str 78 1757
Subsystem of AGORA2 Salmonella enterica subsp enterica serovar Enteritidis str 78 1757, a genome-scale metabolic model of Salmonella enterica subsp enterica serovar Enteritidis str 78 1757, version 2.01. It holds 19 reactions and 20 genes.

1. D-Fructose 1-Phosphate D-Glyceraldehyde-3-Phosphate-Lyase, EC 4.1.2.13
   D-Fructose 1-phosphate <-> Dihydroxyacetone phosphate + D-Glyceraldehyde  (cytosol)
   Genes: SEEE1757_RS29770

2. L-fuculose 1-phosphate aldolase, EC 4.1.2.17
   L-Fuculose 1-phosphate <-> Dihydroxyacetone phosphate + (S)-lactaldehyde  (cytosol)
   Genes: SEEE1757_RS29295

3. Rhamnulose-1-phosphate aldolase, EC 4.1.2.19
   L-Rhamnulose 1-phosphate <-> Dihydroxyacetone phosphate + (S)-lactaldehyde  (cytosol)
   Genes: SEEE1757_RS25035

4. L-fucose isomerase, EC 5.3.1.25
   L-fucose <-> L-fuculose  (cytosol)
   Genes: SEEE1757_RS29305

5. L-fuculokinase, EC 2.7.1.51
   ATP + L-fuculose -> ADP + L-Fuculose 1-phosphate + proton  (cytosol)
   Genes: SEEE1757_RS29310

6. Hexokinase (D-Mannose:ATP), EC 2.7.1.1, 2.7.1.7
   ATP + D-Mannose -> ADP + proton + D-Mannose 6-phosphate  (cytosol)

7. Mannose-6-Phosphate Isomerase, EC 5.3.1.8
   D-Mannose 6-phosphate <-> D-Fructose 6-phosphate  (cytosol)
   Genes: SEEE1757_RS24905 or SEEE1757_RS36215 or SEEE1757_RS38475 or SEEE1757_RS38585

8. mannitol-1-phosphate 5-dehydrogenase, EC 1.1.1.17
   D-Mannitol 1-phosphate + Nicotinamide adenine dinucleotide <-> D-Fructose 6-phosphate + proton + Nicotinamide adenine dinucleotide - reduced  (cytosol)
   Genes: SEEE1757_RS42665

9. sorbitol-6-phosphate dehydrogenase, EC 1.1.1.140
   Nicotinamide adenine dinucleotide + D-Sorbitol 6-phosphate <-> D-Fructose 6-phosphate + proton + Nicotinamide adenine dinucleotide - reduced  (cytosol)
   Genes: SEEE1757_RS28590

10. Phosphomannomutase, EC 5.4.2.8
   D-Mannose 1-phosphate <-> D-Mannose 6-phosphate  (cytosol)
   Genes: SEEE1757_RS38470 or SEEE1757_RS38580

11. Mannose-1-Phosphate Guanylyltransferase (GDP), EC 2.7.7.22
   GDP + proton + D-Mannose 1-phosphate -> GDP-alpha-D-mannose(2-) + hydrogenphosphate  (cytosol)
   Genes: SEEE1757_RS38475 or SEEE1757_RS38585

12. GDP-D-Mannose Dehydratase, EC 4.2.1.47
   GDP-alpha-D-mannose(2-) -> GDP-4-dehydro-6-deoxy-alpha-D-mannose(2-) + Water  (cytosol)
   Genes: SEEE1757_RS38605

13. GDP-L-Fucose Synthase, EC 1.1.1.271
   GDP-4-dehydro-6-deoxy-alpha-D-mannose(2-) + proton + Nicotinamide adenine dinucleotide phosphate - reduced -> GDP-L-fucose(2-) + Nicotinamide adenine dinucleotide phosphate  (cytosol)
   Genes: SEEE1757_RS38600

14. Alpha-galactosidase (EC 3.2.1.22)
   Water + mannotriose (beta-1,4) <-> D-Galactose + Melibiose  (cytosol)
   Genes: SEEE1757_RS28050

15. L-rhamnose isomerase, EC 5.3.1.14
   L-Rhamnose <-> L-Rhamnulose  (cytosol)
   Genes: SEEE1757_RS25030

16. rhamnulokinase, EC 2.7.1.5
   ATP + L-Rhamnulose -> ADP + proton + L-Rhamnulose 1-phosphate  (cytosol)
   Genes: SEEE1757_RS25025

17. D-Sorbitol Dehydrogenase (D-Fructose Producing), EC 1.1.1.14, 1.1.1.15
   Nicotinamide adenine dinucleotide + D-glucitol -> D-Fructose + proton + Nicotinamide adenine dinucleotide - reduced  (cytosol)

18. Hexokinase (D-Fructose:ATP), EC 2.7.1.1, 2.7.1.4
   ATP + D-Fructose -> ADP + D-Fructose 6-phosphate + proton  (cytosol)
   Genes: SEEE1757_RS24925

19. xylose isomerase, EC 5.3.1.5
   D-glucose <-> D-Fructose  (cytosol)
   Genes: SEEE1757_RS42540

Genes: SEEE1757_RS29770, SEEE1757_RS29305, SEEE1757_RS29310, SEEE1757_RS29295, SEEE1757_RS38600, SEEE1757_RS38605, SEEE1757_RS24925, SEEE1757_RS42665, SEEE1757_RS38475, SEEE1757_RS38585, SEEE1757_RS24905, SEEE1757_RS36215, SEEE1757_RS28050, SEEE1757_RS38470, SEEE1757_RS38580, SEEE1757_RS25030, SEEE1757_RS25025, SEEE1757_RS25035, SEEE1757_RS28590, SEEE1757_RS42540